1496.6003.PATRIC.KEGGprot.bhi (csbl/cdifficile_diet_interactions): Fluorobenzoate degradation
Organism: an organism or community that the file does not name
3 reactions and 3 genes.
The model file names no subsystems; reactions are grouped by the subsystem or pathway that their identifiers have in BiGG, VMH, KEGG or MetaCyc, so a group may be only a fragment of its pathway.
Identifiers like bkw:BkAM31D_16425 are KEGG genes, often of other species, which seem to stand in for this genome's matching genes.

reaction | equation | compartment | EC | gene rule | PMID
4-fluoromuconolactone lyase (decyclizing) | 4-Fluoromuconolactone → 3-Fluoro-cis,cis-muconate + H+ | cytosol | 5.5.1.1 | bkw:BkAM31D_16425 | -
5-fluoromuconolactone lactonohydrolase | 5-Fluoromuconolactone + H2O ⇌ F- + 2 H+ + Maleylacetate | cytosol | 3.1.1.45 | pla:Plav_2252 or mgy:MGMSRv2__3679 | -
4-fluoromuconolactone lactonohydrolase | H2O + 4-Fluoromuconolactone ⇌ 2 H+ + F- + Maleylacetate | cytosol | 3.1.1.45 | pla:Plav_2252 or mgy:MGMSRv2__3679 | -